One subsystem of AGORA2 Streptococcus pneumoniae GA07643, a genome-scale metabolic model of Streptococcus pneumoniae GA07643, version 2.01: 13 reactions and 9 genes.

- 5-Deoxyadenosine + H2O => 5-deoxyribose + Adenine in the cytosol. 5-deoxyadenosine nuclosidase, no gene assigned.
- S-Adenosyl-L-methionine + H+ => S-Adenosylmethioninamine + CO2 in the cytosol. Adenosylmethionine Decarboxylase (EC 4.1.1.50), no gene assigned.
- L-arginine + H2O => L-citrulline + Ammonium in the cytosol. Arginine deiminase (EC 3.5.3.6), encoded by SPAR14_RS13580.
- L-arginine + H+ => agmatinium(2+) + CO2 in the cytosol. arginine decarboxylase (EC 4.1.1.19), encoded by SPAR14_RS07375.
- agmatinium(2+) + H2O => N-Carbamoylputrescine + Ammonium in the cytosol. Agmantine deiminase (EC 3.5.3.12), encoded by SPAR14_RS07405.
- ATP + CO2 + Ammonium <=> ADP + Carbamoyl phosphate + 2 H+ in the cytosol. Carbamate kinase (EC 2.7.2.2), encoded by SPAR14_RS13590.
- 2-Oxoglutarate + erythro-4-hydroxy-L-glutamate(1-) => 4-hydroxy-2-oxoglutarate(2-) + L-glutamate in the cytosol. L-Erythro-4-Hydroxyglutamate:2-Oxoglutarate Aminotransferase (EC 2.6.1.1), encoded by SPAR14_RS10365.
- ATP + L-glutamate => ADP + L-Glutamate 5-phosphate in the cytosol. glutamate 5-kinase (EC 2.7.2.11), encoded by 760755.3.888.peg.
- L-Glutamate 5-phosphate + H+ + NADPH <=> L-Glutamate 5-semialdehyde + NADP+ + phosphate in the cytosol. Glutamate-5-semialdehyde dehydrogenase, reversible (EC 1.2.1.41), encoded by 760755.3.889.peg.
- 5-Methylthioadenosine + H2O => 5-Methylthio-D-ribose + Adenine in the cytosol. methylthioadenosine nucleosidase (EC 3.2.2.16), encoded by SPAR14_RS07750 and SPAR14_RS07750.
- 2-Oxoglutarate + Ornithine => L-Glutamate 5-semialdehyde + L-glutamate in the cytosol. ornithine transaminase (EC 2.6.1.13), no gene assigned.
- NADP+ + L-proline <=> 1-Pyrroline-5-carboxylate + 2 H+ + NADPH in the cytosol. L-ProlineNADP+ 5-oxidoreductase (EC 1.5.1.2), encoded by SPAR14_RS07465.
- NAD+ + L-proline => 1-Pyrroline-5-carboxylate + 2 H+ + NADH in the cytosol. L-ProlineNAD+ 5-Oxidoreductase (EC 1.5.1.2, 1.5.99.8), encoded by SPAR14_RS07465.

Genes: SPAR14_RS07405, SPAR14_RS13580, SPAR14_RS07375, SPAR14_RS13590, SPAR14_RS10365, 760755.3.889.peg, 760755.3.888.peg, SPAR14_RS07750, SPAR14_RS07465

Subsystem: Arginine and proline metabolism